One subsystem of Cecum.out.p_ctg.gfa.seq.fa.len.circular.fa.009 (ParkinsonLab/ChickenGIT_modeling), a genome-scale metabolic model of an organism or community that the file does not name: 53 reactions and 6 genes.

- H+ + NADH + (2E)-Dodecenoyl-[acp] → NAD + Dodecanoyl-ACP in the cytosol. Dodecanoyl-[acyl-carrier protein]:malonyl-CoA C-acyltransferase(decarboxylating, oxoacyl- and enoyl-reducing) (EC 2.3.1.85, 2.3.1.86), encoded by Cecum_out_p_ctg_gfa_seq_fa_len_circular__1006791_1005307 or Cecum_out_p_ctg_gfa_seq_fa_len_circular__476129_475365 or Cecum_out_p_ctg_gfa_seq_fa_len_circular__481996_481331.
- H+ + Dodecanoyl-ACP + Malonyl-acyl-carrierprotein- → CO2 + 3-oxotetradecanoyl-acp + ACP in the cytosol. dodecanoyl-[acyl-carrier-protein]:malonyl-[acyl-carrier-protein] C-acyltransferase (decarboxylating) (EC 2.3.1.179, 2.3.1.41), encoded by Cecum_out_p_ctg_gfa_seq_fa_len_circular__1006791_1005307 or Cecum_out_p_ctg_gfa_seq_fa_len_circular__481304_480081 or Cecum_out_p_ctg_gfa_seq_fa_len_circular__481996_481331.
- H2O + Dodecanoyl-ACP → H+ + ACP + ddca in the cytosol. Dodecanoyl-[acyl-carrier-protein] hydrolase (EC 3.1.2.21), encoded by Cecum_out_p_ctg_gfa_seq_fa_len_circular__592819_590597.
- (R)-3-Hydroxybutanoyl-[acyl-carrier protein] → H2O + But-2-enoyl-[acyl-carrier protein] in the cytosol. (3R)-3-Hydroxybutanoyl-[acyl-carrier-protein] hydro-lyase (EC 4.2.1.59, 4.2.1.58, 4.2.1.60, 4.2.1.61), no gene assigned.
- H+ + NADH + But-2-enoyl-[acyl-carrier protein] → NAD + Butyryl-ACP in the cytosol. Butyryl-[acyl-carrier protein]:malonyl-CoA C-acyltransferase(decarboxylating, oxoacyl- and enoyl-reducing) (EC 2.3.1.85, 2.3.1.86), encoded by Cecum_out_p_ctg_gfa_seq_fa_len_circular__1006791_1005307 or Cecum_out_p_ctg_gfa_seq_fa_len_circular__476129_475365 or Cecum_out_p_ctg_gfa_seq_fa_len_circular__481996_481331.
- H+ + Butyryl-ACP + Malonyl-acyl-carrierprotein- → CO2 + 3-Oxohexanoyl-[acp] + ACP in the cytosol. butyryl-[acyl-carrier protein]:malonyl-[acyl-carrier-protein] C-acyltransferase (decarboxylating) (EC 2.3.1.179, 2.3.1.41), encoded by Cecum_out_p_ctg_gfa_seq_fa_len_circular__1006791_1005307 or Cecum_out_p_ctg_gfa_seq_fa_len_circular__481304_480081 or Cecum_out_p_ctg_gfa_seq_fa_len_circular__481996_481331.
- H+ + NADPH + But-2-enoyl-[acyl-carrier protein] → NADP + Butyryl-ACP in the cytosol. Butyryl-[acyl-carrier protein]:malonyl-CoA C-acyltransferase(decarboxylating, oxoacyl- and enoyl-reducing and thioester-hydrolysing) (EC 1.3.1.39, 1.3.1.10), encoded by Cecum_out_p_ctg_gfa_seq_fa_len_circular__476126_475380.
- (R)-3-Hydroxyacyl-[acyl-carrier protein] ⇌ H2O + But-2-enoyl-[acyl-carrier protein] in the cytosol. 3-hydroxyacyl-[acyl-carrier-protein] dehydratase (n-C4:0) (EC 4.2.1.59, 4.2.1.58, 4.2.1.60, 4.2.1.61), no gene assigned.
- D-3-Hydroxyhexanoyl-[acp] ⇌ H2O + (2E)-Hexenoyl-[acp] in the cytosol. (3R)-3-Hydroxybutanoyl-[acyl-carrier-protein] hydro-lyase (EC 2.3.1.85, 2.3.1.86), encoded by Cecum_out_p_ctg_gfa_seq_fa_len_circular__1006791_1005307 or Cecum_out_p_ctg_gfa_seq_fa_len_circular__481996_481331.
- H+ + NADH + (2E)-Hexenoyl-[acp] → NAD + Hexanoyl-ACP in the cytosol. Hexanoyl-[acyl-carrier protein]:malonyl-CoA C-acyltransferase(decarboxylating, oxoacyl- and enoyl-reducing) (EC 2.3.1.85, 2.3.1.86), encoded by Cecum_out_p_ctg_gfa_seq_fa_len_circular__1006791_1005307 or Cecum_out_p_ctg_gfa_seq_fa_len_circular__476129_475365 or Cecum_out_p_ctg_gfa_seq_fa_len_circular__481996_481331.
- H+ + Hexanoyl-ACP + Malonyl-acyl-carrierprotein- → CO2 + 3-oxooctanoyl-acp + ACP in the cytosol. hexanoyl-[acyl-carrier protein]:malonyl-[acyl-carrier-protein] C-acyltransferase (decarboxylating) (EC 2.3.1.179, 2.3.1.41), encoded by Cecum_out_p_ctg_gfa_seq_fa_len_circular__1006791_1005307 or Cecum_out_p_ctg_gfa_seq_fa_len_circular__481304_480081 or Cecum_out_p_ctg_gfa_seq_fa_len_circular__481996_481331.
- H+ + NADPH + (2E)-Hexenoyl-[acp] → NADP + Hexanoyl-ACP in the cytosol. Hexanoyl-[acyl-carrier protein]:oxoacyl- and enoyl-reducing and thioester-hydrolysing) (EC 1.3.1.10, 1.3.1.104, 1.3.1.39), encoded by Cecum_out_p_ctg_gfa_seq_fa_len_circular__476126_475380 or Cecum_out_p_ctg_gfa_seq_fa_len_circular__481996_481331.
- R-3-hydroxypalmitoyl-acyl-carrierprotein- ⇌ H2O + (2E)-Hexadecenoyl-[acp] in the cytosol. (3R)-3-Hydroxypalmitoyl-[acyl-carrier-protein] hydro-lyase (EC 2.3.1.85, 2.3.1.86), encoded by Cecum_out_p_ctg_gfa_seq_fa_len_circular__1006791_1005307 or Cecum_out_p_ctg_gfa_seq_fa_len_circular__481996_481331.
- H+ + NADH + (2E)-Hexadecenoyl-[acp] → NAD + hexadecanoyl-acp in the cytosol. Hexadecanoyl-[acyl-carrier protein]:malonyl-CoA C-acyltransferase(decarboxylating, oxoacyl- and enoyl-reducing) (EC 2.3.1.85, 2.3.1.86), encoded by Cecum_out_p_ctg_gfa_seq_fa_len_circular__1006791_1005307 or Cecum_out_p_ctg_gfa_seq_fa_len_circular__476129_475365 or Cecum_out_p_ctg_gfa_seq_fa_len_circular__481996_481331.
- H+ + NADPH + (2E)-Hexadecenoyl-[acp] → NADP + hexadecanoyl-acp in the cytosol. Hexadecanoyl-[acyl-carrier protein:malonyl-CoA C-acyltransferase(decarboxylating, oxoacyl- and enoyl-reducing and thioester-hydrolysing) (EC 1.3.1.39, 1.3.1.10), encoded by Cecum_out_p_ctg_gfa_seq_fa_len_circular__476126_475380 or Cecum_out_p_ctg_gfa_seq_fa_len_circular__481996_481331.
- H+ + NADH + (2E)-Hexadecenoyl-[acp] → NAD + Palmitoyl-ACP in the cytosol. trans hexadecenoyl-[acp] reductase (EC 1.3.1.9), encoded by Cecum_out_p_ctg_gfa_seq_fa_len_circular__476129_475365.
- H+ + NADPH + (2E)-Hexadecenoyl-[acp] ⇌ NADP + Palmitoyl-ACP in the cytosol. trans hexadecenoyl-[acp] reductase (NADPH, B-specific) (EC 1.3.1.10, 1.3.1.104, 1.3.1.39), encoded by Cecum_out_p_ctg_gfa_seq_fa_len_circular__476126_475380.
- (R)-3-Hydroxydecanoyl-[acyl-carrier protein] ⇌ H2O + (2E)-Decenoyl-[acp] in the cytosol. (3R)-3-Hydroxybutanoyl-[acyl-carrier-protein] hydro-lyase (EC 2.3.1.85, 2.3.1.86), encoded by Cecum_out_p_ctg_gfa_seq_fa_len_circular__1006791_1005307 or Cecum_out_p_ctg_gfa_seq_fa_len_circular__481996_481331.
- H+ + NADH + (2E)-Decenoyl-[acp] → NAD + Decanoyl-ACP in the cytosol. Decanoyl-[acyl-carrier protein]:malonyl-CoA C-acyltransferase(decarboxylating, oxoacyl- and enoyl-reducing) (EC 2.3.1.85, 2.3.1.86), encoded by Cecum_out_p_ctg_gfa_seq_fa_len_circular__1006791_1005307 or Cecum_out_p_ctg_gfa_seq_fa_len_circular__476129_475365 or Cecum_out_p_ctg_gfa_seq_fa_len_circular__481996_481331.
- H+ + Decanoyl-ACP + Malonyl-acyl-carrierprotein- → CO2 + 3-oxododecanoyl-acp + ACP in the cytosol. Decanoyl-[acyl-carrier protein]:malonyl-[acyl-carrier-protein] C-acyltransferase (decarboxylating) (EC 2.3.1.179, 2.3.1.41), encoded by Cecum_out_p_ctg_gfa_seq_fa_len_circular__1006791_1005307 or Cecum_out_p_ctg_gfa_seq_fa_len_circular__481304_480081 or Cecum_out_p_ctg_gfa_seq_fa_len_circular__481996_481331.
- H2O + Decanoyl-ACP → H+ + ACP + Decanoate in the cytosol. fatty-acyl-ACP hydrolase (EC 3.1.2.14), no gene assigned.
- H+ + NADPH + (2E)-Decenoyl-[acp] → NADP + Decanoyl-ACP in the cytosol. Decanoyl-[acyl-carrier protein]:malonyl-CoA C-acyltransferase(decarboxylating, oxoacyl- and enoyl-reducing and thioester-hydrolysing) (EC 1.3.1.39, 1.3.1.10), encoded by Cecum_out_p_ctg_gfa_seq_fa_len_circular__476126_475380 or Cecum_out_p_ctg_gfa_seq_fa_len_circular__481996_481331.
- (R)-3-Hydroxyoctanoyl-[acyl-carrier protein] → H2O + (2E)-Octenoyl-[acp] in the cytosol. (3R)-3-Hydroxybutanoyl-[acyl-carrier-protein] hydro-lyase (EC 2.3.1.85, 2.3.1.86), encoded by Cecum_out_p_ctg_gfa_seq_fa_len_circular__1006791_1005307 or Cecum_out_p_ctg_gfa_seq_fa_len_circular__481996_481331.
- H+ + NADH + (2E)-Octenoyl-[acp] → NAD + Octanoyl-ACP in the cytosol. Octanoyl-[acyl-carrier protein]:malonyl-CoA C-acyltransferase(decarboxylating, oxoacyl- and enoyl-reducing) (EC 2.3.1.85, 2.3.1.86), encoded by Cecum_out_p_ctg_gfa_seq_fa_len_circular__1006791_1005307 or Cecum_out_p_ctg_gfa_seq_fa_len_circular__476129_475365 or Cecum_out_p_ctg_gfa_seq_fa_len_circular__481996_481331.
- H+ + Octanoyl-ACP + Malonyl-acyl-carrierprotein- → CO2 + 3-oxodecanoyl-acp + ACP in the cytosol. Octanoyl-[acyl-carrier protein]:malonyl-[acyl-carrier-protein] C-acyltransferase (decarboxylating) (EC 2.3.1.179, 2.3.1.41), encoded by Cecum_out_p_ctg_gfa_seq_fa_len_circular__1006791_1005307 or Cecum_out_p_ctg_gfa_seq_fa_len_circular__481304_480081 or Cecum_out_p_ctg_gfa_seq_fa_len_circular__481996_481331.
- H2O + Octanoyl-ACP → H+ + ACP + octanoate in the cytosol. fatty-acyl-ACP hydrolase (EC 3.1.2.14), no gene assigned.
- H+ + NADPH + (2E)-Octenoyl-[acp] → NADP + Octanoyl-ACP in the cytosol. Octanoyl-[acyl-carrier protein]:malonyl-CoA C-acyltransferase(decarboxylating, oxoacyl- and enoyl-reducing and thioester-hydrolysing) (EC 1.3.1.10, 1.3.1.104, 1.3.1.39), encoded by Cecum_out_p_ctg_gfa_seq_fa_len_circular__476126_475380 or Cecum_out_p_ctg_gfa_seq_fa_len_circular__481996_481331.
- HMA ⇌ H2O + (2E)-Tetradecenoyl-[acp] in the cytosol. (3R)-3-Hydroxypalmitoyl-[acyl-carrier-protein] hydro-lyase (EC 2.3.1.85, 2.3.1.86), encoded by Cecum_out_p_ctg_gfa_seq_fa_len_circular__1006791_1005307 or Cecum_out_p_ctg_gfa_seq_fa_len_circular__481996_481331.
- H+ + NADH + (2E)-Tetradecenoyl-[acp] → NAD + Myristoyl-ACP in the cytosol. Tetradecanoyl-[acyl-carrier protein]:malonyl-CoA C-acyltransferase(decarboxylating, oxoacyl- and enoyl-reducing) (EC 2.3.1.85, 2.3.1.86), encoded by Cecum_out_p_ctg_gfa_seq_fa_len_circular__1006791_1005307 or Cecum_out_p_ctg_gfa_seq_fa_len_circular__476129_475365 or Cecum_out_p_ctg_gfa_seq_fa_len_circular__481996_481331.
- H+ + Myristoyl-ACP + Malonyl-acyl-carrierprotein- → CO2 + 3-oxohexadecanoyl-acp + ACP in the cytosol. Tetradecanoyl-[acyl-carrier protein]:malonyl-[acyl-carrier-protein] C-acyltransferase (decarboxylating) (EC 2.3.1.179, 2.3.1.41), encoded by Cecum_out_p_ctg_gfa_seq_fa_len_circular__1006791_1005307 or Cecum_out_p_ctg_gfa_seq_fa_len_circular__481304_480081 or Cecum_out_p_ctg_gfa_seq_fa_len_circular__481996_481331.
- H2O + Myristoyl-ACP → H+ + ACP + Myristic acid in the cytosol. fatty-acyl-ACP hydrolase (EC 3.1.2.14), no gene assigned.
- H+ + NADPH + (2E)-Tetradecenoyl-[acp] → NADP + Myristoyl-ACP in the cytosol. Tetradecanoyl-[acyl-carrier protein]:malonyl-CoA C-acyltransferase(decarboxylating, oxoacyl- and enoyl-reducing and thioester-hydrolysing) (EC 1.3.1.39, 1.3.1.10), encoded by Cecum_out_p_ctg_gfa_seq_fa_len_circular__476126_475380 or Cecum_out_p_ctg_gfa_seq_fa_len_circular__481996_481331.
- H+ + Malonyl-acyl-carrierprotein- + Acetyl-ACP → CO2 + Acetoacetyl-ACP + ACP in the cytosol. Acyl-[acyl-carrier-protein]:malonyl-[acyl-carrier-protein] C-acyltransferase (decarboxylating) (EC 2.3.1.179, 2.3.1.41), encoded by Cecum_out_p_ctg_gfa_seq_fa_len_circular__1006791_1005307 or Cecum_out_p_ctg_gfa_seq_fa_len_circular__481304_480081 or Cecum_out_p_ctg_gfa_seq_fa_len_circular__481996_481331.
- H+ + NADPH + (2E)-Dodecenoyl-[acp] → NADP + Dodecanoyl-ACP in the cytosol. Dodecanoyl-[acyl-carrier protein]: malonyl-CoA C-acyltransferase(decarboxylating, oxoacyl- and enoyl-reducing and thioester-hydrolysing) (EC 1.3.1.10, 1.3.1.104, 1.3.1.39), encoded by Cecum_out_p_ctg_gfa_seq_fa_len_circular__476126_475380 or Cecum_out_p_ctg_gfa_seq_fa_len_circular__481996_481331.
- H+ + NADH + trans-2,3-Dehydroacyl-[acyl-carrier protein] → NAD + Acyl-[acyl-carrier protein] in the cytosol. acyl-[acyl-carrier-protein]:NAD+ oxidoreductase (EC 1.3.1.9), encoded by Cecum_out_p_ctg_gfa_seq_fa_len_circular__476129_475365.
- H+ + NADPH + trans-2,3-Dehydroacyl-[acyl-carrier protein] → NADP + Acyl-[acyl-carrier protein] in the cytosol. Acyl-[acyl-carrier protein]:NADP+ oxidoreductase (A-specific) (EC 1.3.1.10, 1.3.1.104, 1.3.1.39), encoded by Cecum_out_p_ctg_gfa_seq_fa_len_circular__476126_475380.
- R-3-hydroxypalmitoyl-acyl-carrierprotein- ⇌ H2O + 2-Hexadecenoyl-[acyl-carrier protein] in the cytosol. (3R)-3-Hydroxypalmitoyl-[acyl-carrier protein] hydro-lyase (EC 4.2.1.59, 4.2.1.58, 4.2.1.60, 4.2.1.61), no gene assigned.
- H+ + NADH + (2E)-Octadecenoyl-[acp] → NAD + Stearoyl-[acyl-carrier protein] in the cytosol. rxn07579 (EC 1.3.1.9), encoded by Cecum_out_p_ctg_gfa_seq_fa_len_circular__476129_475365.
- H2O + Stearoyl-[acyl-carrier protein] → H+ + ACP + ocdca in the cytosol. RXN-9548 (EC 3.1.2.14), no gene assigned.
- (R)-3-hydroxy-cis-dodec-5-enoyl-[acyl-carrier protein] → H2O + trans-3-cis-5-dodecenoyl-[acyl-carrier protein] in the cytosol. 3-hydroxyacyl-[acyl-carrier-protein] dehydratase (n-C12:1) (EC 4.2.1.59, 4.2.1.58, 4.2.1.60, 4.2.1.61), no gene assigned.
- H+ + NADH + trans-3-cis-5-dodecenoyl-[acyl-carrier protein] ⇌ NAD + cis-dodec-5-enoyl-[acyl-carrier protein] in the cytosol. enoyl-[acyl-carrier-protein] reductase (NADH) (n-C12:1) (EC 1.3.1.9), encoded by Cecum_out_p_ctg_gfa_seq_fa_len_circular__476129_475365.
- H+ + NADPH + trans-3-cis-5-dodecenoyl-[acyl-carrier protein] ⇌ NADP + cis-dodec-5-enoyl-[acyl-carrier protein] in the cytosol. enoyl-[acyl-carrier-protein] reductase (NADPH) (n-C12:1) (EC 1.3.1.39, 1.3.1.10), encoded by Cecum_out_p_ctg_gfa_seq_fa_len_circular__476126_475380.
- (R)-3-hydroxy-cis-myristol-7-eoyl-[acyl-carrier protein] → H2O + trans-3-cis-7-myristoleoyl-[acyl-carrier protein] in the cytosol. 3-hydroxyacyl-[acyl-carrier-protein] dehydratase (n-C14:1) (EC 4.2.1.59, 4.2.1.58, 4.2.1.60, 4.2.1.61), no gene assigned.
- H+ + NADH + trans-3-cis-7-myristoleoyl-[acyl-carrier protein] ⇌ NAD + Tetradecenoyl-ACP in the cytosol. enoyl-[acyl-carrier-protein] reductase (NADH) (n-C14:1) (EC 1.3.1.9), encoded by Cecum_out_p_ctg_gfa_seq_fa_len_circular__476129_475365.
- H+ + NADPH + trans-3-cis-7-myristoleoyl-[acyl-carrier protein] ⇌ NADP + Tetradecenoyl-ACP in the cytosol. enoyl-[acyl-carrier-protein] reductase (NADPH) (n-C14:1) (EC 1.3.1.39, 1.3.1.10), encoded by Cecum_out_p_ctg_gfa_seq_fa_len_circular__476126_475380.
- (R)-3-hydroxy-cis-palm-9-eoyl-[acyl-carrier protein] → H2O + trans-3-cis-9-palmitoleoyl-[acyl-carrier protein] in the cytosol. 3-hydroxyacyl-[acyl-carrier-protein] dehydratase (n-C16:1) (EC 4.2.1.59, 4.2.1.58, 4.2.1.60, 4.2.1.61), no gene assigned.
- H+ + NADH + trans-3-cis-9-palmitoleoyl-[acyl-carrier protein] ⇌ NAD + Hexadecenoyl-ACP in the cytosol. enoyl-[acyl-carrier-protein] reductase (NADH) (n-C16:1) (EC 1.3.1.9), encoded by Cecum_out_p_ctg_gfa_seq_fa_len_circular__476129_475365.
- H+ + NADPH + trans-3-cis-9-palmitoleoyl-[acyl-carrier protein] ⇌ NADP + Hexadecenoyl-ACP in the cytosol. enoyl-[acyl-carrier-protein] reductase (NADPH) (n-C16:1) (EC 1.3.1.39, 1.3.1.10), encoded by Cecum_out_p_ctg_gfa_seq_fa_len_circular__476126_475380.
- R-3-Hydroxyoctadecanoyl-acyl-carrierprotein- → H2O + trans-octadec-2-enoyl-[acyl-carrier protein] in the cytosol. 3-hydroxyacyl-[acyl-carrier-protein] dehydratase (n-C18:0) (EC 4.2.1.59, 4.2.1.58, 4.2.1.60, 4.2.1.61), no gene assigned.
- (R)-3-hydroxy-cis-vacc-11-enoyl-[acyl-carrier protein] → H2O + trans-3-cis-11-vacceoyl-[acyl-carrier protein] in the cytosol. 3-hydroxyacyl-[acyl-carrier-protein] dehydratase (n-C18:1) (EC 4.2.1.59, 4.2.1.58, 4.2.1.60, 4.2.1.61), no gene assigned.
- H+ + NADH + trans-3-cis-11-vacceoyl-[acyl-carrier protein] ⇌ NAD + Octadecenoyl-ACP in the cytosol. enoyl-[acyl-carrier-protein] reductase (NADH) (n-C18:1) (EC 1.3.1.9), encoded by Cecum_out_p_ctg_gfa_seq_fa_len_circular__476129_475365.
- H+ + NADPH + trans-3-cis-11-vacceoyl-[acyl-carrier protein] ⇌ NADP + Octadecenoyl-ACP in the cytosol. enoyl-[acyl-carrier-protein] reductase (NADPH) (n-C18:1) (EC 1.3.1.39, 1.3.1.10), encoded by Cecum_out_p_ctg_gfa_seq_fa_len_circular__476126_475380.
- H2O + Octadecanoyl-ACP → H+ + ACP + ocdca in the cytosol. fatty-acyl-ACP hydrolase (EC 3.1.2.14), no gene assigned.

Subsystem: anteiso-branched-chain fatty acid biosynthesis